branched-chain alpha-keto acid dehydrogenase complex (for 4-methyl-2-oxopentanoate)) in an organism or community that the file does not name
Subsystem of new_model_v3 (LewisLabUCSD/celegans_reconciliation), a genome-scale metabolic model of an organism or community that the file does not name. It holds 4 reactions and 3 genes.

1. 4-methyl-2-oxopentanoate:[dihydrolipoyllysine-residue (2-methylpropanoyl)transferase]                        lipoyllysine 2-oxidoreductase (decarboxylating, acceptor-2-methylpropanoylating), EC 1.2.4.4
   4-Methyl-2-oxopentanoate + [apo BCAA dehydrogenase E2 protein] N6-(lipoyl)lysine -> CO2 + lipoamide acyltransferase N6-(S-[3-methylbutanoyl]dihydrolipoyl)lysine  (mitochondrion)
   Genes: (Y39E4A.3) or (F27D4.5)
   Note: proteins: MONOMER909-2525, F27D4.5

2. 3-methylbutanoyl-CoA:enzyme N6-(dihydrolipoyl)lysine S-(3-methylbutanoyl)transferase, EC 2.3.1.168
   CoA + lipoamide acyltransferase N6-(S-[3-methylbutanoyl]dihydrolipoyl)lysine -> Isovaleryl-CoA + [apo BCAA dehydrogenase E2 protein] N6-(dihydrolipoyl)lysine  (mitochondrion)
   Genes: ZK669.4
   Note: proteins: ZK669.4

3. 4-methyl-2-oxopentanoate:[dihydrolipoyllysine-residue (2-methylpropanoyl)transferase]                        lipoyllysine 2-oxidoreductase (decarboxylating, acceptor-2-methylpropanoylating), EC 1.2.4.4
   4-Methyl-2-oxopentanoate + [apo BCAA dehydrogenase E2 protein] N6-(lipoyl)lysine -> CO2 + lipoamide acyltransferase N6-(S-[3-methylbutanoyl]dihydrolipoyl)lysine  (cytosol)
   Genes: (Y39E4A.3) or (F27D4.5)
   Note: proteins: MONOMER909-2525, F27D4.5

4. 3-methylbutanoyl-CoA:enzyme N6-(dihydrolipoyl)lysine S-(3-methylbutanoyl)transferase, EC 2.3.1.168
   CoA + lipoamide acyltransferase N6-(S-[3-methylbutanoyl]dihydrolipoyl)lysine -> Isovaleryl-CoA + [apo BCAA dehydrogenase E2 protein] N6-(dihydrolipoyl)lysine  (cytosol)
   Genes: ZK669.4
   Note: proteins: ZK669.4